One subsystem of AGORA2 Escherichia coli BCE011 MS 01, a genome-scale metabolic model of Escherichia coli BCE011 MS 01, version 2.01: 23 reactions and 20 genes.

reaction | equation | compartment | EC | gene rule | PMID
Carbamoyl-Phosphate Synthase (Glutamine-Hydrolysing) | 2 ATP + L-glutamine + H2O + Bicarbonate -> 2 ADP + Carbamoyl phosphate + L-glutamate + 2 H+ + phosphate | cytosol | 6.3.5.5 | 1116114.3.15_4.peg or 1116114.3.16_1.peg | -
aspartate carbamoyltransferase | L-aspartate + Carbamoyl phosphate -> N-Carbamoyl-L-aspartate + H+ + phosphate | cytosol | 2.1.3.2 | 1116114.3.4391_5.peg | -
Dihydroorotase | (S)-dihydroorotate + H2O <-> N-Carbamoyl-L-aspartate + H+ | cytosol | 3.5.2.3 | 1116114.3.1090_6.peg | -
CTP Synthase (Glutamine) | ATP + L-glutamine + H2O + UTP -> ADP + CTP + L-glutamate + 2 H+ + phosphate | cytosol | 6.3.4.2 | 1116114.3.2811_19.peg | -
dihydoorotic acid dehydrogenase (quinone8) | (S)-dihydroorotate + Ubiquinone-8 -> Orotate + Ubiquinol-8 | cytosol | 1.3.5.2 | 1116114.3.963_12.peg | -
Orotidine-5-phosphate pyrophosphate phosphoribosyltransferase | Orotate + 5-Phospho-alpha-D-ribose 1-diphosphate -> Orotidine 5-phosphate + Diphosphate | cytosol | 2.4.2.10 | 1116114.3.3778_13.peg | -
Orotidine-5-Phosphate Decarboxylase | H+ + Orotidine 5-phosphate -> CO2 + UMP | cytosol | 4.1.1.23 | 1116114.3.1300_14.peg | -
dihydroorotic acid (menaquinone-8) | (S)-dihydroorotate + Menaquinone 8 -> Menaquinol 8 + Orotate | cytosol | 1.3.5.2 | 1116114.3.963_12.peg | -
Uridine Kinase (ATP:Uridine) | ATP + Uridine -> ADP + H+ + UMP | cytosol | 2.7.1.213, 2.7.1.48 | ECBCE011MS01_RS10770 or WP_001295424.1 or (ECBCE011MS01_RS14385 or WP_000808392.1) | -
cytidine kinase (dCTP:Cytidine) | Cytidine + dCTP -> CMP + dCDP + H+ | cytosol | 2.7.1.48 | ECBCE011MS01_RS10770 or (WP_000808392.1 or ECBCE011MS01_RS14385) | -
cytidine kinase (dUTP:Cytidine) | Cytidine + dUTP -> CMP + dUDP + H+ | cytosol | 2.7.1.48 | ECBCE011MS01_RS10770 or (ECBCE011MS01_RS14385 or WP_000808392.1) | -
cytidine kinase (dATP:Cytidine) | Cytidine + dATP -> CMP + dADP + H+ | cytosol | 2.7.1.48 | ECBCE011MS01_RS10770 or (WP_000808392.1 or ECBCE011MS01_RS14385) | -
cytidine kinase (dGTP:Cytidine) | Cytidine + dGTP -> CMP + dGDP + H+ | cytosol | 2.7.1.48 | ECBCE011MS01_RS10770 or (ECBCE011MS01_RS14385 or WP_000808392.1) | -
cytidine kinase (dTTP:Cytidine) | Cytidine + dTTP -> CMP + dTDP + H+ | cytosol | 2.7.1.48 | ECBCE011MS01_RS10770 or (ECBCE011MS01_RS14385 or WP_000808392.1) | -
uridine kinase (GTP:Uridine) | GTP + Uridine -> GDP + H+ + UMP | cytosol | 2.7.1.48 | ECBCE011MS01_RS10770 or WP_001295424.1 or (WP_000808392.1 or ECBCE011MS01_RS14385) | -
uridine kinase (ITP:Uridine) | ITP(3-) + Uridine -> H+ + IDP(3-) + UMP | cytosol | 2.7.1.48 | ECBCE011MS01_RS10770 or WP_001295424.1 or (WP_000808392.1 or ECBCE011MS01_RS14385) | -
uridine kinase (UTP:Uridine) | Uridine + UTP -> H+ + UDP + UMP | cytosol | 2.7.1.48 | ECBCE011MS01_RS10770 or (WP_000808392.1 or ECBCE011MS01_RS14385) | -
uridine kinase (dCTP:Uridine) | dCTP + Uridine -> dCDP + H+ + UMP | cytosol | 2.7.1.48 | ECBCE011MS01_RS10770 or (ECBCE011MS01_RS14385 or WP_000808392.1) | -
uridine kinase (dUTP:Uridine) | dUTP + Uridine -> dUDP + H+ + UMP | cytosol | 2.7.1.48 | ECBCE011MS01_RS10770 or (ECBCE011MS01_RS14385 or WP_000808392.1) | -
uridine kinase (dATP:Uridine) | dATP + Uridine -> dADP + H+ + UMP | cytosol | 2.7.1.48 | ECBCE011MS01_RS10770 or (ECBCE011MS01_RS14385 or WP_000808392.1) | -
uridine kinase (dGTP:Uridine) | dGTP + Uridine -> dGDP + H+ + UMP | cytosol | 2.7.1.48 | ECBCE011MS01_RS10770 or (WP_000808392.1 or ECBCE011MS01_RS14385) | -
uridine kinase (dTTP:Uridine) | dTTP + Uridine -> dTDP + H+ + UMP | cytosol | 2.7.1.48 | ECBCE011MS01_RS10770 or (ECBCE011MS01_RS14385 or WP_000808392.1) | -
yUMP synthetase | alpha-D-Ribose 5-phosphate + uracil <-> H2O + Pseudouridine 5-phosphate | cytosol | 4.2.1.70 | (ECBCE011MS01_RS12065 and ECBCE011MS01_RS16795) or (ECBCE011MS01_RS05915 and ECBCE011MS01_RS06500 and unknown gene and ECBCE011MS01_RS11365 and (WP_000079100.1 or ECBCE011MS01_RS13445) and ECBCE011MS01_RS05665) | -

Genes: 1116114.3.4391_5.peg, 1116114.3.15_4.peg, 1116114.3.16_1.peg, 1116114.3.2811_19.peg, 1116114.3.963_12.peg, 1116114.3.1090_6.peg, 1116114.3.1300_14.peg, 1116114.3.3778_13.peg, ECBCE011MS01_RS10770, WP_001295424.1, ECBCE011MS01_RS14385, WP_000808392.1, ECBCE011MS01_RS12065, ECBCE011MS01_RS16795, ECBCE011MS01_RS05915, ECBCE011MS01_RS06500, ECBCE011MS01_RS11365, WP_000079100.1, ECBCE011MS01_RS13445, ECBCE011MS01_RS05665

Subsystem: Pyrimidine synthesis